Organism: Homo sapiens
Category: Metabolite Pathway / Metabolic

Reactions and transport:
1. NADH + Dihydroxyacetone phosphate + Hydrogen Ion => NAD + Glycerol 3-phosphate; catalyst: Glycerol-3-phosphate dehydrogenase [NAD(+)], cytoplasmic (GPD1)
2. Glycerol 3-phosphate + cis-Vaccenoyl-CoA => Coenzyme A + LPA(18:1(11Z)/0:0); catalyst: Glycerol-3-phosphate acyltransferase 1, mitochondrial (GPAM)
3. gamma-Linolenoyl-CoA + LPA(18:1(11Z)/0:0) => Coenzyme A + PA(18:1(11Z)/18:3(6Z,9Z,12Z)); catalyst: 1-acyl-sn-glycerol-3-phosphate acyltransferase alpha (AGPAT1)
4. PA(18:1(11Z)/18:3(6Z,9Z,12Z)) + Water => DG(18:1(11Z)/18:3(6Z,9Z,12Z)/0:0) + Phosphate; catalyst: Phosphatidate phosphatase LPIN1 (LPIN1)
5. DG(18:1(11Z)/18:3(6Z,9Z,12Z)/0:0) + Stearidonoyl-CoA => TG(18:1(11Z)/18:3(6Z,9Z,12Z)/18:4(6Z,9Z,12Z,15Z)) + Coenzyme A; catalyst: Diacylglycerol O-acyltransferase 1 (DGAT1)

Linked pathways:
Glycolysis via Dihydroxyacetone phosphate

Proteins:
Glycerol-3-phosphate acyltransferase 1, mitochondrial (GPAM, Q9HCL2); Glycerol-3-phosphate dehydrogenase [NAD(+)], cytoplasmic (GPD1, P21695); 1-acyl-sn-glycerol-3-phosphate acyltransferase alpha (AGPAT1, Q99943); Diacylglycerol O-acyltransferase 1 (DGAT1, O75907); Phosphatidate phosphatase LPIN1 (LPIN1, Q14693)

Metabolites:
Coenzyme A; DG(18:1(11Z)/18:3(6Z,9Z,12Z)/0:0); Dihydroxyacetone phosphate; Glycerol 3-phosphate; Hydrogen Ion; LPA(18:1(11Z)/0:0); NAD; NADH; PA(18:1(11Z)/18:3(6Z,9Z,12Z)); Phosphate; Stearidonoyl-CoA; TG(18:1(11Z)/18:3(6Z,9Z,12Z)/18:4(6Z,9Z,12Z,15Z)); Water; cis-Vaccenoyl-CoA; gamma-Linolenoyl-CoA

Description:
A triglyceride (TG, triacylglycerol, TAG, or triacylglyceride) is an ester derived from glycerol and three fatty acids. Triglycerides are the main constituents of body fat in humans and other animals, as well as vegetable fat. They are also present in the blood to enable the bidirectional transference of adipose fat and blood glucose from the liver, and are a major component of human skin oils. (Wikipedia) De novo biosynthesis of triglycerides is also known as the phosphatidic acid pathway, and it is mainly associated with the liver and adipose tissue. All membrane-localized enzymes are coloured dark green in the image. First, dihydroxyacetone phosphate (or glycerone phosphate) from glycolysis is used by the cytosolic enzyme glycerol-3-phosphate dehydrogenase [NAD(+)] to synthesize sn-glycerol 3-phosphate. Second, the mitochondrial outer membrane enzyme glycerol-3-phosphate acyltransferase esterifies an acyl-group to the sn-1 position of sn-glycerol 3-phosphate to form 1-acyl-sn-glycerol 3-phosphate (lysophosphatidic acid or LPA). The next three steps are localized to the endoplasmic reticulum membrane. The enzyme 1-acyl-sn-glycerol-3-phosphate acyltransferase converts LPA into phosphatidic acid (1,2-diacyl-sn-glycerol 3-phosphate) by esterifying an acyl-group to the sn-2 position of the glycerol backbone. Next, magnesium-dependent phosphatidate phosphatase catalyzes the conversion of phosphatidic acid into diacylglycerol. Last, the enzyme diacylglycerol O-acyltransferase synthesizes triacylglycerol from diacylglycerol and a fatty acyl-CoA.

References:
PMID 18238778, PMID 21873652, PMID 16214399, PMID 8944226, PMID 24549054, PMID 7772607, PMID 14702039, PMID 17974005

Pathway: De Novo Triacylglycerol Biosynthesis TG(18:1(11Z)/18:3(6Z,9Z,12Z)/18:4(6Z,9Z,12Z,15Z)) (SMP0021952, PW022827)